One subsystem of SRR9206455.asm1 (Gibbons-Lab/2021_microbiome_course_data), a genome-scale metabolic model of an organism or community that the file does not name: 8 reactions and 4 genes.
The model file names no subsystems; reactions are grouped by the subsystem or pathway that their identifiers have in BiGG, VMH, KEGG or MetaCyc, so a group may be only a fragment of its pathway.

- 2-C-methyl-D-erythritol 2,4-cyclodiphosphate + 2 Reduced ferredoxin -> 2 Oxidized ferredoxin + H2O + Hmbpp c in the cytosol. HMEDS, encoded by k141_39_126.
- 2 H+ + Hmbpp c + NADH -> H2O + Isopentenyl diphosphate + NAD+ in the cytosol. HMEDR, encoded by k141_39_42.
- Farnesyl diphosphate + 7 Isopentenyl diphosphate -> (E,E,E,E,E,E,E,Z,Z) Decaprenyl diphosphate + 7 Diphosphate in the cytosol. DCPDPS, no gene assigned.
- (E,E,E,E,E,E,E,Z,Z) Decaprenyl diphosphate + Isopentenyl diphosphate + H+ -> Diphosphate + Undecaprenyl diphosphate in the cytosol. UDPDPS2, encoded by k141_37_16.
- Farnesyl diphosphate + 7 Isopentenyl diphosphate -> All trans Decaprenyl diphosphate + 7 Diphosphate in the cytosol. Decaprenyl synthase (EC 2.5.1.91), encoded by k141_37_16 or k141_46_306.
- All trans Decaprenyl diphosphate + Isopentenyl diphosphate + H+ -> Diphosphate + Undecaprenyl diphosphate in the cytosol. Undecaprenyl-diphosphate synthase, encoded by k141_37_16.
- Geranylgeranyl diphosphate + 7 Isopentenyl diphosphate + H+ -> 7 Diphosphate + Undecaprenyl diphosphate in the cytosol. IPDPUDCT, encoded by k141_37_16.
- 2-C-methyl-D-erythritol 2,4-cyclodiphosphate + H+ -> 1-hydroxy-2-methyl-2-(E)-butenyl 4-diphosphate + H2O in the cytosol. 2C-methyl-D-erythritol 2,4 cyclodiphosphate dehydratase, encoded by k141_39_126.

Genes: k141_37_16, k141_46_306, k141_39_42, k141_39_126

Subsystem: Polyprenyl Metabolism